# Folate transport and metabolism - Nostoc sp. PCC 7524
KEGG pathway nop04981
Organism: Nostoc sp. PCC 7524 (Prokaryotes > Bacteria > Cyanobacteriota > Nostoc)
Projected from a reference pathway through KEGG orthologs, so not all of it need apply to this organism.
Class: Organismal Systems > Digestive system

Genes
  Nos7524_4900: 5,10-methenyltetrahydrofolate synthetase [K01934; EC 6.3.3.2]
  Nos7524_0199: glycine/serine hydroxymethyltransferase [K00600; EC 2.1.2.1]
  Nos7524_0476: thymidylate synthase [K00560; EC 2.1.1.45]
  Nos7524_5550: methionine synthase (B12-dependent) [K00548; EC 2.1.1.13]
